Galactose metabolism in [Clostridium] phoceensis (metagenomic species pangenome msp_0478)
Subsystem of Gut microbiome atlas model msp_0478, a genome-scale metabolic model of [Clostridium] phoceensis (metagenomic species pangenome msp_0478). It holds 21 reactions.
The model file names no subsystems; reactions are grouped by the subsystem or pathway that their identifiers have in BiGG, VMH, KEGG or MetaCyc, so a group may be only a fragment of its pathway.

1. UDPglucose 4-epimerase (rxn00214), EC 5.1.3.2
   UDP-glucose <=> UDP-galactose  (cytosol)

2. UDP-D-galactopyranose furanomutase (rxn00358), EC 5.4.99.9
   UDP-galactose <=> UDP-D-galacto-1,4-furanose  (cytosol)

3. UDPglucose:alpha-D-galactose-1-phosphate uridylyltransferase (rxn00701), EC 2.7.7.12
   UDP-glucose + D-Galactose 1-phosphate <=> UDP-galactose + Glucose-1-phosphate  (cytosol)

4. 2-Dehydro-3-deoxy-D-galactonate-6-phosphate (rxn00783), EC 4.1.2.21
   2-Dehydro-3-deoxy-D-galactonate 6-phosphate <=> Pyruvate + Glyceraldehyde3-phosphate  (cytosol)

5. Galactosylglycerol galactohydrolase (rxn00819), EC 3.2.1.22
   H2O + Galactosylglycerol => Glycerol + Galactose  (cytosol)

6. ATP:D-galactose 1-phosphotransferase (rxn00808), EC 2.7.1.6
   ATP + Galactose => ADP + D-Galactose 1-phosphate  (cytosol)

7. 1-alpha-D-Galactosyl-myo-inositol galactohydrolase (rxn00890), EC 3.2.1.22
   H2O + Galactinol => Galactose + L-Inositol  (cytosol)

8. Epimelibiose galactohydrolase (rxn00977), EC 3.2.1.22
   H2O + Epimelibiose => Galactose + D-Mannose  (cytosol)

9. Melibiitol galactohydrolase (rxn02093), EC 3.2.1.22
   H2O + Melibiitol => Galactose + Sorbitol  (cytosol)

10. ATP:D-tagatose-6-phosphate 1-phosphotransferase (rxn02314), EC 2.7.1.11, 2.7.1.144, 2.7.1.145, 2.7.1.56
   ATP + D-Tagatose 6-phosphate => ADP + D-Tagatose 1,6-biphosphate  (cytosol)

11. ITP:D-Tagatose 6-phosphate 1-phosphotransferase (rxn02317), EC 2.7.1.11
   ITP + D-Tagatose 6-phosphate <=> IDP + D-Tagatose 1,6-biphosphate  (cytosol)

12. CTP:D-Tagatose 6-phosphate 1-phosphotransferase (rxn02315), EC 2.7.1.11
   CTP + D-Tagatose 6-phosphate => CDP + D-Tagatose 1,6-biphosphate  (cytosol)

13. UTP:D-Tagatose 6-phosphate 1-phosphotransferase (rxn02316), EC 2.7.1.11
   UTP + D-Tagatose 6-phosphate => UDP + D-Tagatose 1,6-biphosphate  (cytosol)

14. a-galactosidase (stachyose) (rxn02596), EC 3.2.1.22
   H2O + Stachyose => Galactose + Melitose  (cytosol)

15. Raffinose galactohydrolase (rxn00818), EC 3.2.1.22
   H2O + Melitose => Sucrose + Galactose  (cytosol)

16. alpha-D-Glucoside glucohydrolase (rxn00575), EC 3.2.1.20, 3.2.1.26, 3.2.1.48
   H2O + Sucrose => D-Glucose + D-Fructose  (cytosol)

17. Raffinose fructohydrolase (rxn01737), EC 3.2.1.26
   H2O + Melitose => D-Fructose + Melibiose  (cytosol)

18. alpha-D-Glucoside glucohydrolase (rxn00817), EC 3.2.1.20, 3.2.1.22
   H2O + Melibiose => D-Glucose + Galactose  (cytosol)

19. Stachyose fructohydrolase (rxn02597), EC 3.2.1.26
   H2O + Stachyose => D-Fructose + Manninotriose  (cytosol)

20. rxn03838, EC 3.2.1.22
   H2O + Manninotriose => Galactose + Melibiose  (cytosol)

21. Protein-N(pai)-phosphohistidine:sugar N(pai)-phosphotransferase (rxn06934), EC 2.7.1.69
   H+ + Dulcose + Protein N-pros-phosphohistidine => Galactitol 1-phosphate + Protein histidine  (cytosol)